1897011.0 (lanl/friendlyNets): genome-scale metabolic model of Oscillibacter sp. 57_20
File 1897011.0.xml in the GitHub repository lanl/friendlyNets.

The model has 761 reactions, 765 metabolites and 355 genes. Metabolites by compartment: cytosol 678, extracellular space 87.
The model file names no subsystems; reactions are grouped by the subsystem or pathway that their identifiers have in BiGG, VMH, KEGG or MetaCyc, so a group may be only a fragment of its pathway.

Subsystems (reactions, genes):
- Reactions with no subsystem: 184, 123
- Transport: 96, 41
- Exchange and demand reactions: 90, 0
- Pyrimidine metabolism: 57, 34
- Purine metabolism: 54, 36
- Glycine, serine and threonine metabolism: 14, 10
- Porphyrin and chlorophyll metabolism: 14, 2
- Terpenoid backbone biosynthesis: 13, 7
- Alanine, aspartate and glutamate metabolism: 12, 15
- Phenylalanine, tyrosine and tryptophan biosynthesis: 11, 10
- Nicotinate and nicotinamide metabolism: 11, 8
- Ubiquinone and other terpenoid-quinone biosynthesis: 10, 2
- Glycolysis / Gluconeogenesis: 9, 11
- Cysteine and methionine metabolism: 9, 10
- Amino sugar and nucleotide sugar metabolism: 8, 7
- Pentose phosphate pathway: 8, 6
- One carbon pool by folate: 8, 5
- Peptidoglycan biosynthesis: 7, 5
- Thiamine metabolism: 7, 5
- Arginine and proline metabolism: 6, 4
- Fatty acid elongation: 6, 1
- Lysine biosynthesis: 6, 6
- Pantothenate and CoA biosynthesis: 5, 3
- Vitamin B6 metabolism: 5, 3
- Glyoxylate and dicarboxylate metabolism: 4, 4
- Starch and sucrose metabolism: 4, 3
- Valine, leucine and isoleucine degradation: 4, 2
- Citrate cycle (TCA cycle): 4, 2
- molybdenum cofactor biosynthesis: 4, 4
- Glycerophospholipid metabolism: 3, 1
- Biotin metabolism: 3, 1
- Propanoate metabolism: 3, 3
- Fatty acid biosynthesis: 3, 2
- Butanoate metabolism: 3, 3
- Sulfur metabolism: 3, 1
- superpathway of chorismate metabolism: 3, 0
- ubiquinol-8 biosynthesis (eukaryotic): 3, 0
- glycine biosynthesis II: 3, 0
- mevalonate pathway III (archaea): 3, 0
- Methane metabolism: 2, 2
- Folate biosynthesis: 2, 2
- Riboflavin metabolism: 2, 1
- Carbon fixation in photosynthetic organisms: 2, 1
- Inositol phosphate metabolism: 2, 2
- Tryptophan metabolism: 2, 1
- Pyruvate metabolism: 2, 2
- Fructose and mannose metabolism: 2, 1
- D-Alanine metabolism: 2, 3
- long-chain fatty acid activation: 2, 1
- D-Glutamine and D-glutamate metabolism: 2, 2
- Synthesis and degradation of ketone bodies: 2, 0
- L-methionine biosynthesis I: 2, 0
- sulfide oxidation III (persulfide dioxygenase): 2, 0
- 2-aminoethylphosphonate degradation III: 2, 0
- (aminomethyl)phosphonate degradation: 1, 1
- Fatty Acid Degradation: 1, 1
- poly(ribitol phosphate) wall teichoic acid biosynthesis I (B. subtilis): 1, 1
- L-lysine biosynthesis I: 1, 1
- Streptomycin biosynthesis: 1, 1
- Galactose metabolism: 1, 1
- Taurine and hypotaurine metabolism: 1, 1
- rubber biosynthesis: 1, 1
- Glutathione metabolism: 1, 2
- ophiobolin F biosynthesis: 1, 1
- enterobacterial common antigen biosynthesis: 1, 1
- Selenocompound metabolism: 1, 1
- Glycerolipid metabolism: 1, 1
- Lipopolysaccharide biosynthesis: 1, 1
- 9-decynoate biosynthesis: 1, 1
- sedoheptulose bisphosphate bypass: 1, 1
- Phenylalanine metabolism: 1, 2
- thiamine diphosphate biosynthesis I (E. coli): 1, 1
- base-degraded thiamine salvage: 1, 1
- cytidylyl molybdenum cofactor biosynthesis: 1, 1
- methylerythritol phosphate pathway I: 1, 1
- glycogen degradation I: 1, 1
- Nitrogen metabolism: 1, 0
- Lysine degradation: 1, 0
- Valine, leucine and isoleucine biosynthesis: 1, 0
- L-lysine degradation VII: 1, 0
- pyridoxal 5'-phosphate biosynthesis II: 1, 0
- L-histidine degradation V: 1, 0
- L-cysteine degradation II: 1, 0
- sulfur oxidation II (Fe+3-dependent): 1, 0
- ATP biosynthesis: 1, 0

Biomass reaction biomass: 0.00719528 Siroheme + 0.00719528 Calomide + 0.00719528 Mn2+ + 0.00309563 glycerol teichoic acid (n=45), linked, unsubstituted + 0.0251172 Phosphatidylglycerol dioctadecanoyl + 0.00719528 Sulfate + 0.00309563 Stearoyllipoteichoic acid (n=24), linked, glucose substituted + 0.0251172 phosphatidylethanolamine dioctadecanoyl + 0.00719528 Heme + 0.0251172 Stearoylcardiolipin (B. subtilis) + 0.00309563 glycerol teichoic acid (n=45), linked, D-ala substituted + 0.00309563 tcam + 0.00719528 Ca2+ + 0.00719528 GSH + 0.00309563 Stearoyllipoteichoic acid (n=24), linked, D-alanine substituted + 0.00719528 Cl- + 0.00719528 5-Methyltetrahydrofolate + 0.00309563 glycerol teichoic acid (n=45), linked, glucose substituted + 0.00719528 Co2+ + 0.00719528 2-Demethylmenaquinone 8 + 0.0116907 dGTP + 0.00719528 S-Adenosyl-L-methionine + 0.409331 Glycine + 0.176189 L-Phenylalanine + RNA transcription + Protein biosynthesis + 0.161028 L-Proline + 0.00719528 Tetrahydrofolate + 0.00719528 FAD + 0.0544956 L-Tryptophan + 0.0151845 TTP + 0.0424026 GTP + 0.11104 L-Tyrosine + 0.186842 L-Threonine + 0.00309563 Stearoyllipoteichoic acid (n=24), linked, unsubstituted + 0.267561 L-Alanine + 0.0261242 CTP + 0.261005 L-Glutamine + 41.2914 ATP + 0.00719528 NADP + 0.056954 L-Cysteine + 0.00719528 Fe2+ + 0.00719528 BIOT + 0.193398 L-Arginine + 0.00719528 Putrescine + 0.34746 L-Leucine + 0.00719528 UDP-N-acetylglucosamine + 0.00719528 CoA + 0.00719528 ACP + 0.00719528 Spermidine + 0.00309563 Stearoyllipoteichoic acid (n=24), linked, N-acetyl-D-glucosamine + 0.148326 L-Aspartate + 0.00719528 TPP + 0.00719528 Mg + 0.00309563 Bactoprenyl diphosphate + 0.00719528 NAD + DNA replication + 0.261005 L-Glutamate + 0.00309563 Peptidoglycan polymer (n subunits) + 0.0151845 dATP + 0.00719528 FMN + 0.00719528 K+ + 0.216753 L-Serine + 0.00719528 Zn2+ + 0.00719528 Menaquinone 8 + 0.307716 L-Valine + 0.148326 L-Asparagine + 41.257 H+ + 0.0819482 L-Histidine + 0.113498 L-Methionine + 0.0116907 dCTP + 0.00719528 Riboflavin + 0.270429 L-Isoleucine + 0.0282247 UTP + 0.00719528 fe3 + 0.323695 L-Lysine + 0.00719528 10-Formyltetrahydrofolate + 0.00719528 Ubiquinone-8 + 0.00719528 Cu2+ + 0.00719528 Pyridoxal phosphate => 0.00719528 Cobinamide + 0.00719528 apo-ACP + 0.00719528 Dimethylbenzimidazole + Biomass + 41.2498 Phosphate + 41.257 ADP + 0.0123825 Peptidoglycan polymer (n-1 subunits) + 45.354 H2O + 0.184897 PPi